Methylococcus capsulatus str. Bath (ModelSEED/ProjectNotebooks), a genome-scale metabolic model of Methylococcus capsulatus str. Bath: subsystems with one or two reactions
The model file names no subsystems; reactions are grouped by the subsystem or pathway that their identifiers have in BiGG, VMH, KEGG or MetaCyc, so a group may be only a fragment of its pathway.

Lysine degradation
1. 6-Amino-2-oxohexanoate cyclation (rxn02916)
   2-Oxo-6-aminocaproate => H+ + delta1-Piperideine-2-carboxylate + H2O  (cytosol)
   Genes: none (spontaneous)
2. L-Lysine 2,3-aminomutase (rxn00321), EC 5.4.3.2
   L-Lysine <=> L-beta-Lysine  (cytosol)
   Genes: peg_625

L-lysine biosynthesis I
1. L-Aspartate-4-semialdehyde hydro-lyase (adding pyruvate and (rxn01644), EC 4.2.1.52
   L-Aspartate4-semialdehyde + Pyruvate => H+ + 2 H2O + Dihydrodipicolinate  (cytosol)
   Genes: peg_1343

enterobacterial common antigen biosynthesis
1. UDP-N-acetylglucosamine:undecaprenylphosphate N-acetylglucosamine -1-phosphate transferase (rxn08040), EC 2.7.8.33
   UDP-N-acetylglucosamine + Undecaprenylphosphate <=> Undecaprenyl diphospho N-acetyl-glucosamine + UMP  (cytosol)
   Genes: peg_237

Tropane, piperidine and pyridine alkaloid biosynthesis
1. 2-Aminoadipate 6-semialdehyde (rxn01664), EC 1.4.1.18
   2-Aminoadipate 6-semialdehyde => H+ + H2O + delta1-Piperideine-6-L-carboxylate  (cytosol)
   Genes: none (spontaneous)

rubber biosynthesis
1. Farnesyl diphosphate:Isopentenyl diphosphate farnesyl transferase (rxn03843), EC 2.5.1.-
   Isopentenyldiphosphate + Farnesyldiphosphate => trans,trans,cis-Geranylgeranyl diphosphate + PPi  (cytosol)
   Genes: peg_1121

glycerol degradation V
1. Phosphoenolpyruvate:glycerone phosphotransferase (rxn00745), EC 2.7.1.121
   Glycerone + Phosphoenolpyruvate <=> Pyruvate + Glycerone-phosphate  (cytosol)
   Genes: peg_161 and peg_160

Glycerolipid metabolism
1. Glycerol:NAD+ oxidoreductase (rxn00763), EC 1.1.1.-, 1.1.1.1, 1.1.1.21
   NAD + Glycerol <=> NADH + H+ + D-Glyceraldehyde  (cytosol)
   Genes: peg_1135 or peg_1500

molybdenum cofactor biosynthesis
1. molybdate transport via ABC system (rxn05619), EC 3.6.3.29, 3.A.1.8.-
   ATP [cytosol] + Molybdate [extracellular space] + H2O [cytosol] => Molybdate [cytosol] + ADP [cytosol] + H+ [cytosol] + Phosphate [cytosol]
   Genes: peg_2511 or peg_2753 or peg_2510 or peg_745 or peg_746 or peg_2755 or peg_747 or peg_2512 or peg_744

L-leucine degradation I
1. 4-Methyl-2-oxopentanoate:NAD+ oxidoreductase (rxn01207), EC 1.2.1.25
   NAD + 4MOP + CoA <=> NADH + CO2 + Isovaleryl-CoA  (cytosol)
   Genes: GAP

beta-Alanine metabolism
1. L-Aspartate 1-carboxy-lyase (rxn00346), EC 4.1.1.11, 4.1.1.15
   H+ + L-Aspartate => CO2 + beta-Alanine  (cytosol)
   Genes: peg_2257
2. (R)-Pantoate:beta-alanine ligase (AMP-forming) (rxn01791), EC 6.3.2.1
   ATP + beta-Alanine + Pantoate => PAN + AMP + PPi  (cytosol)
   Genes: peg_2256

Cyanoamino acid metabolism
1. (5-Glutamyl)-peptide:amino-acid 5-glutamyltransferase (rxn02791), EC 2.3.2.2
   L-Glutamate + L-3-Cyanoalanine <=> H2O + gamma-Glutamyl-beta-cyanoalanine  (cytosol)
   Genes: peg_2097

Galactose metabolism
1. ATP:D-tagatose-6-phosphate 1-phosphotransferase (rxn02314), EC 2.7.1.11, 2.7.1.144, 2.7.1.56
   ATP + D-Tagatose 6-phosphate <=> ADP + D-Tagatose 1,6-biphosphate  (cytosol)
   Genes: peg_487
2. UDPglucose 4-epimerase (rxn00214), EC 5.1.3.2
   UDP-glucose <=> UDP-galactose  (cytosol)
   Genes: peg_1227 or peg_2390

catechol degradation to beta-ketoadipate
1. 2,5-Dihydro-5-oxofuran-2-acetate lyase (decyclizing) (rxn02782), EC 5.5.1.1
   Muconolactone <=> H+ + cis,cis-Muconate  (cytosol)
   Genes: peg_1582

Lipid A-core biosynthesis (E. coli K-12)
1. heptosyltransferase I (LPS core synthesis) (rxn08710), EC 2.4.-.-
   kdo2-lipid a + ADP-L-glycero-D-manno-heptose <=> heptosyl-kdo2-lipidA + ADP  (cytosol)
   Genes: INITIAL
2. heptosyltransferase II (LPS core synthesis) (rxn08711), EC 2.-.-.-
   heptosyl-kdo2-lipidA + ADP-L-glycero-D-manno-heptose <=> ADP + heptosyl-heptosyl-kdo2-lipidA  (cytosol)
   Genes: peg_2639

Aminobenzoate degradation
1. 4-Nitrophenyl phosphate phosphohydrolase (rxn02166), EC 3.1.3.1, 3.1.3.2, 3.1.3.41
   4-Nitrophenyl phosphate + H2O => PNP + H+ + Phosphate  (cytosol)
   Genes: peg_2134

aerobic respiration I (cytochrome c)
1. NADH dehydrogenase (ubiquinone-8 ) (rxn08975), EC 1.6.5.2, 1.6.5.3, 1.6.5.9
   NADH + H+ + Ubiquinone-8 => NAD + Ubiquinol-8  (cytosol)
   Genes: peg_1804
2. succinate dehydrogenase (irreversible) (rxn09272), EC 1.3.5.1, 1.3.99.1
   Ubiquinone-8 + Succinate <=> Ubiquinol-8 + Fumarate  (cytosol)
   Genes: peg_1044 or peg_1052 or peg_1051 or peg_1050

superpathway of purine nucleotides de novo biosynthesis II
1. glycinamide ribonucleotide transformylase (rxn04783), EC 2.1.2.-
   ATP + Formate + GAR => ADP + H+ + N-Formyl-GAR + Phosphate  (cytosol)
   Genes: peg_1960

ophiobolin F biosynthesis
1. GGTT (rxn05287), EC 2.5.1.81
   Isopentenyldiphosphate + Geranylgeranyl diphosphate => pendp + PPi  (cytosol)
   Genes: peg_1607 or peg_2037

superpathway of histidine, purine, and pyrimidine biosynthesis
1. dihydoorotic acid dehydrogenase (quinone8) (rxn08335), EC 1.3.3.1, 1.3.5.2
   S-Dihydroorotate + Ubiquinone-8 => Orotate + Ubiquinol-8  (cytosol)
   Genes: peg_478

pentose phosphate pathway (oxidative branch) I
1. D-Glucose-6-phosphate:NADP+ 1-oxoreductase (rxn00604), EC 1.1.1.363, 1.1.1.49
   D-glucose-6-phosphate + NADP <=> NADPH + H+ + 6-phospho-D-glucono-1-5-lactone  (cytosol)
   Genes: peg_2013 or peg_147

Sulfur metabolism
1. adenosine 3',5'-bisphosphate,sulfite:oxidized-thioredoxin oxidoreductase (rxn05239), EC 1.8.4.8
   trdrd + 3-phosphoadenylylsulfate => trdox + Sulfite + Adenosine 3-5-bisphosphate  (cytosol)
   Genes: peg_2406
2. hydrogen-sulfide:NADP+ oxidoreductase (rxn00623), EC 1.8.1.2, 1.8.2.2
   3 NADPH + 4 H+ + Sulfite => H2S + 3 NADP + 3 H2O  (cytosol)
   Genes: peg_25

Starch and sucrose metabolism
1. ATP:alpha-D-glucose-1-phosphate adenyltransferase (rxn00695), EC 2.7.7.27
   ATP + Glucose-1-phosphate <=> ADPglucose + PPi  (cytosol)
   Genes: peg_910
2. alpha-D-Glucoside glucohydrolase (rxn00022), EC 3.2.1.20
   H2O + Maltose <=> 2 D-Glucose  (cytosol)
   Genes: peg_1779

Pentose and glucuronate interconversions
1. UTP:alpha-D-glucose-1-phosphate uridylyltransferase (rxn00213), EC 2.7.7.9
   UTP + Glucose-1-phosphate <=> UDP-glucose + PPi  (cytosol)
   Genes: peg_2148
2. UDPglucose:NAD+ oxidoreductase (rxn00211), EC 1.1.1.22
   2 NAD + H2O + UDP-glucose <=> 2 NADH + 3 H+ + UDPglucuronate  (cytosol)
   Genes: peg_2424

superoxide radicals degradation
1. Superoxide:superoxide oxidoreductase (rxn00206), EC 1.15.1.1
   2 O2- => H2O2 + O2  (cytosol)
   Genes: peg_2397 or peg_33

long-chain fatty acid activation
1. fatty-acid--CoA ligase (octadecanoate) (rxn09449), EC 6.2.1.3
   ATP + H+ + ocdca + CoA => AMP + strcoa + PPi  (cytosol)
   Genes: peg_1131 or peg_1905
2. fatty-acid--CoA ligase (tetradecanoate) (rxn05736), EC 6.2.1.3
   ATP + H+ + Myristic acid + CoA => Myristoyl-CoA + AMP + PPi  (cytosol)
   Genes: peg_1131 or peg_1905

superpathway of phospholipid biosynthesis I (bacteria)
1. stearoyl-glycerol-3-phosphate O-acyltransferase (rxn10204), EC 2.3.1.15
   strcoa + Glycerol-3-phosphate => 1-octadecanoyl-sn-glycerol 3-phosphate + CoA  (cytosol)
   Genes: peg_2031 and peg_1955

Inositol phosphate metabolism
1. myo-Inositol 1-phosphate phosphahydrolase (rxn00881), EC 3.1.3.25
   Inositol 1-phosphate + H2O => H+ + Phosphate + L-Inositol  (cytosol)
   Genes: peg_2409 or peg_2539
2. myo-Inositol 4-phosphate phosphahydrolase (rxn00882), EC 3.1.3.25
   H2O + Inositol 4-phosphate => H+ + Phosphate + L-Inositol  (cytosol)
   Genes: peg_2409 or peg_2539

superpathway of (Kdo)2-lipid A biosynthesis
1. D-Arabinose-5-phosphate ketol-isomerase (rxn01117), EC 5.3.1.13
   D-Arabinose5-phosphate <=> D-Ribulose5-phosphate  (cytosol)
   Genes: peg_1472

superpathway of chorismate metabolism
1. GTP 7,8-8,9-dihydrolase (rxn00299), EC 3.5.4.16
   GTP + H2O => H+ + 7,8-Dihydroneopterin 3'-triphosphate + Formate  (cytosol)
   Genes: peg_2259 or peg_1291

Carbon fixation pathways in prokaryotes
1. Succinate:(acceptor) oxidoreductase (rxn00288), EC 1.3.99.1
   FAD + Succinate <=> FADH2 + Fumarate  (cytosol)
   Genes: peg_1044 or peg_1052 or peg_1051 or peg_1050

Taurine and hypotaurine metabolism
1. ATP:acetate phosphotransferase (rxn00225), EC 2.7.2.1, 2.7.2.15
   ATP + Acetate + H+ <=> ADP + Acetylphosphate  (cytosol)
   Genes: peg_1149

Phenylalanine metabolism
1. L-Phenylalanine:2-oxoglutarate aminotransferase (rxn00493), EC 2.6.1.1, 2.6.1.5, 2.6.1.57
   L-Phenylalanine + 2-Oxoglutarate <=> L-Glutamate + Phenylpyruvate  (cytosol)
   Genes: peg_783 and peg_217

sedoheptulose bisphosphate bypass
1. ATP:Sedoheptulose 7-phosphate 1-phosphotransferase (rxn01343), EC 2.7.1.11
   ATP + Sedoheptulose7-phosphate <=> ADP + Sedoheptulose 1,7-bisphosphate  (cytosol)
   Genes: peg_487

ATP biosynthesis
1. ATP synthase (four protons for one ATP) (rxn10042), EC 3.6.3.14, 7.1.2.2
   ADP [cytosol] + 4 H+ [extracellular space] + Phosphate [cytosol] <=> ATP [cytosol] + 3 H+ [cytosol] + H2O [cytosol]
   Genes: peg_2868

(aminomethyl)phosphonate degradation
1. Pyrophosphate phosphohydrolase (rxn00001), EC 3.6.1.1
   H2O + PPi => 2 H+ + 2 Phosphate  (cytosol)
   Genes: peg_301

aminopropanol phosphate biosynthesis II
1. L-2-amino-3-oxobutanoate decarboxylation (spontaneous) (rxn02666)
   L-2-Amino-acetoacetate + H+ => CO2 + Aminoacetone  (cytosol)
   Genes: none (spontaneous)

L-isoleucine degradation I
1. (S)-3-methyl-2-oxopentanoate:NAD+ 2-oxidoreductase (rxn02269), EC 1.2.1.-, 1.2.1.25
   NAD + 3MOP + CoA <=> NADH + 2-Methylbutyryl-CoA + CO2  (cytosol)
   Genes: GAP